filtered-Reactions.tbl (DriesClose/Validation-PaRMMoSaHN): UDP-alpha-D-glucose biosynthesis I
Organism: an organism or community that the file does not name
6 reactions and 4 genes.

1. UTP:alpha-D-glucose-1-phosphate uridylyltransferase (rxn00213_c0), EC 2.7.7.64, 2.7.7.9
   UTP + Glucose-1-phosphate <-> PPi + UDP-glucose  (cytosol)
   Genes: EGBHEG_08060 or EGBHEG_22175

2. alpha-D-Glucose 1-phosphate 1,6-phosphomutase (rxn00704_c0), EC 5.4.2.2, 2.7.5.1
   Glucose-1-phosphate <-> D-glucose-6-phosphate  (cytosol)
   Genes: EGBHEG_23970

3. D-Ribose 1,5-phosphomutase (rxn00778_c0), EC 5.4.2.7, 2.7.5.6
   Ribose 1-phosphate <-> ribose-5-phosphate  (cytosol)
   Genes: EGBHEG_16090 or EGBHEG_23970

4. alpha-D-Hexose 1-phosphate 1,6-phosphomutase (rxn02379_c0), EC 5.4.2.2, 2.7.5.1
   alpha-D-Hexose 1-phosphate <-> alpha-D-Hexose 6-phosphate  (cytosol)
   Genes: EGBHEG_23970

5. alpha-D-glucose 1,6-phosphomutase (rxn12204_c0), EC 5.4.2.2, 2.7.5.1
   Glucose-1-phosphate <-> beta-D-Glucose 6-phosphate  (cytosol)
   Genes: EGBHEG_23970

6. D-Ribose 1,5-phosphomutase (rxn15115_c0), EC 5.4.2.7, 2.7.5.6
   Ribose 1-phosphate <-> alpha-D-Ribose 5-phosphate  (cytosol)
   Genes: EGBHEG_16090 or EGBHEG_23970